One subsystem of Path2Models BMID000000140560, a genome-scale metabolic model of Geobacillus thermoleovorans CCB_US3_UF5: 10 reactions and 17 genes.
The model assigns no subsystems; reactions are grouped by the KEGG pathway of their KEGG reaction, so a group may be only a fragment of its pathway. Arrows are two-way because the pipeline did not curate directions.

1. R07897, EC 4.2.1.17, 4.2.1.74
   H2O + OPC4-trans-2-enoyl-CoA ⇌ OPC4-3-hydroxyacyl-CoA  (intracellular)
   Genes: MetaCyc_GJY8_1346_MONOMER or MetaCyc_GJY8_1902_MONOMER or MetaCyc_GJY8_2000_MONOMER or MetaCyc_GJY8_2046_MONOMER or MetaCyc_GJY8_2265_MONOMER or MetaCyc_GJY8_2372_MONOMER or MetaCyc_GJY8_2373_MONOMER or MetaCyc_GJY8_3089_MONOMER or MetaCyc_GJY8_3187_MONOMER

2. R07898, EC 1.1.1.211, 1.1.1.35
   H(+) + NADH(2-) + OPC4-3-ketoacyl-CoA ⇌ OPC4-3-hydroxyacyl-CoA + NAD(+)  (intracellular)
   Genes: MetaCyc_GJY8_1572_MONOMER or MetaCyc_GJY8_2370_MONOMER or MetaCyc_GJY8_3448_MONOMER or MetaCyc_GJY8_3895_MONOMER

3. R07890, EC 1.1.1.211, 1.1.1.35
   H(+) + NADH(2-) + OPC8-3-ketoacyl-CoA ⇌ OPC8-3-hydroxyacyl-CoA + NAD(+)  (intracellular)
   Genes: MetaCyc_GJY8_1572_MONOMER or MetaCyc_GJY8_2370_MONOMER or MetaCyc_GJY8_3448_MONOMER or MetaCyc_GJY8_3895_MONOMER

4. R07889, EC 4.2.1.17, 4.2.1.74
   H2O + OPC8-trans-2-enoyl-CoA ⇌ OPC8-3-hydroxyacyl-CoA  (intracellular)
   Genes: MetaCyc_GJY8_1346_MONOMER or MetaCyc_GJY8_1902_MONOMER or MetaCyc_GJY8_2000_MONOMER or MetaCyc_GJY8_2046_MONOMER or MetaCyc_GJY8_2265_MONOMER or MetaCyc_GJY8_2372_MONOMER or MetaCyc_GJY8_2373_MONOMER or MetaCyc_GJY8_3089_MONOMER or MetaCyc_GJY8_3187_MONOMER

5. R07894, EC 1.1.1.211, 1.1.1.35
   H(+) + NADH(2-) + OPC6-3-ketoacyl-CoA ⇌ OPC6-3-hydroxyacyl-CoA + NAD(+)  (intracellular)
   Genes: MetaCyc_GJY8_1572_MONOMER or MetaCyc_GJY8_2370_MONOMER or MetaCyc_GJY8_3448_MONOMER or MetaCyc_GJY8_3895_MONOMER

6. R07893, EC 4.2.1.17, 4.2.1.74
   H2O + OPC6-trans-2-enoyl-CoA ⇌ OPC6-3-hydroxyacyl-CoA  (intracellular)
   Genes: MetaCyc_GJY8_1346_MONOMER or MetaCyc_GJY8_1902_MONOMER or MetaCyc_GJY8_2000_MONOMER or MetaCyc_GJY8_2046_MONOMER or MetaCyc_GJY8_2265_MONOMER or MetaCyc_GJY8_2372_MONOMER or MetaCyc_GJY8_2373_MONOMER or MetaCyc_GJY8_3089_MONOMER or MetaCyc_GJY8_3187_MONOMER

7. R07891, EC 2.3.1.16
   CoA + OPC8-3-ketoacyl-CoA ⇌ acetyl-CoA(4-) + OPC6-CoA  (intracellular)
   Genes: MetaCyc_GJY8_2369_MONOMER or MetaCyc_GJY8_3447_MONOMER

8. R07895, EC 2.3.1.16
   CoA + OPC6-3-ketoacyl-CoA ⇌ acetyl-CoA(4-) + OPC4-CoA  (intracellular)
   Genes: MetaCyc_GJY8_2369_MONOMER or MetaCyc_GJY8_3447_MONOMER

9. R07899, EC 2.3.1.16
   CoA + OPC4-3-ketoacyl-CoA ⇌ acetyl-CoA(4-) + jasmonoyl-CoA  (intracellular)
   Genes: MetaCyc_GJY8_2369_MONOMER or MetaCyc_GJY8_3447_MONOMER

10. R07902, EC 3.1.2.20, 3.2.1.-
   H2O + jasmonoyl-CoA ⇌ H(+) + CoA + (+)-7-iso-jasmonate  (intracellular)
   Genes: MetaCyc_GJY8_240_MONOMER or MetaCyc_GJY8_2036_MONOMER

Genes: MetaCyc_GJY8_1346_MONOMER, MetaCyc_GJY8_1902_MONOMER, MetaCyc_GJY8_2000_MONOMER, MetaCyc_GJY8_2046_MONOMER, MetaCyc_GJY8_2265_MONOMER, MetaCyc_GJY8_2372_MONOMER, MetaCyc_GJY8_2373_MONOMER, MetaCyc_GJY8_3089_MONOMER, MetaCyc_GJY8_3187_MONOMER, MetaCyc_GJY8_2369_MONOMER, MetaCyc_GJY8_3447_MONOMER, MetaCyc_GJY8_1572_MONOMER, MetaCyc_GJY8_2370_MONOMER, MetaCyc_GJY8_3448_MONOMER, MetaCyc_GJY8_3895_MONOMER, MetaCyc_GJY8_240_MONOMER, MetaCyc_GJY8_2036_MONOMER

Subsystem: alpha-Linolenic acid metabolism